One subsystem of BbigeminaBOND (maureencarey/paradigm), a genome-scale metabolic model of an organism or community that the file does not name: 9 reactions and 3 genes.
The model file names no subsystems; reactions are grouped by the subsystem or pathway that their identifiers have in BiGG, VMH, KEGG or MetaCyc, so a group may be only a fragment of its pathway.

reaction | equation | compartment | EC | gene rule | PMID
Salmochelin S4 transport via ABC system periplasm | ATP [cytosol] + H2O [cytosol] + Salmochelin-S4 [cytosol] → ADP [cytosol] + H+ [cytosol] + Phosphate [cytosol] + Salmochelin-S4 [periplasm] | several | - | BBBOND_0307710-t26_1-p1 | -
Phosphatidylserine transport via ABC system (n-C14:0, periplasm) | ATP [cytosol] + H2O [cytosol] + Phosphatidylserine (ditetradecanoyl, n-C14:0) [cytosol] → ADP [cytosol] + H+ [cytosol] + Phosphate [cytosol] + Phosphatidylserine (ditetradecanoyl, n-C14:0) [periplasm] | several | - | BBBOND_0309830-t26_1-p1 | -
Phosphatidylserine transport via ABC system (n-C18:0, periplasm) | ATP [cytosol] + H2O [cytosol] + Phosphatidylserine (dioctadecanoyl, n-C18:0) [cytosol] → ADP [cytosol] + H+ [cytosol] + Phosphate [cytosol] + Phosphatidylserine (dioctadecanoyl, n-C18:0) [periplasm] | several | - | BBBOND_0309830-t26_1-p1 | -
Phosphatidylserine transport via ABC system (n-C14:1, periplasm) | ATP [cytosol] + H2O [cytosol] + Phosphatidylserine (ditetradec-7-enoyl, n-C14:1) [cytosol] → ADP [cytosol] + H+ [cytosol] + Phosphate [cytosol] + Phosphatidylserine (ditetradec-7-enoyl, n-C14:1) [periplasm] | several | - | BBBOND_0309830-t26_1-p1 | -
Phosphatidylserine transport via ABC system (n-C16:1, periplasm) | ATP [cytosol] + H2O [cytosol] + Phosphatidylserine (dihexadec-9-enoyl, n-C16:1) [cytosol] → ADP [cytosol] + H+ [cytosol] + Phosphate [cytosol] + Phosphatidylserine (dihexadec-9-enoyl, n-C16:1) [periplasm] | several | - | BBBOND_0309830-t26_1-p1 | -
Formate transport via diffusion (cytoplasm to periplasm) | Formate [cytosol] → Formate [periplasm] | several | - | BBBOND_0300520-t26_1-p1 | -
Phosphatidylserine transport via ABC system (n-C12:0, periplasm) | ATP [cytosol] + H2O [cytosol] + Phosphatidylserine (didodecanoyl, n-C12:0) [cytosol] → ADP [cytosol] + H+ [cytosol] + Phosphate [cytosol] + Phosphatidylserine (didodecanoyl, n-C12:0) [periplasm] | several | - | BBBOND_0309830-t26_1-p1 | -
Phosphatidylserine transport via ABC system (n-C16:0, periplasm) | ATP [cytosol] + H2O [cytosol] + Phosphatidylserine (dihexadecanoyl, n-C16:0) [cytosol] → ADP [cytosol] + H+ [cytosol] + Phosphate [cytosol] + Phosphatidylserine (dihexadecanoyl, n-C16:0) [periplasm] | several | - | BBBOND_0309830-t26_1-p1 | -
Phosphatidylserine transport via ABC system (n-C18:1, periplasm) | ATP [cytosol] + H2O [cytosol] + Phosphatidylserine (dioctadec-11-enoyl, n-C18:1) [cytosol] → ADP [cytosol] + H+ [cytosol] + Phosphate [cytosol] + Phosphatidylserine (dioctadec-11-enoyl, n-C18:1) [periplasm] | several | - | BBBOND_0309830-t26_1-p1 | -

Subsystem: Transport, Inner Membrane